Shewanella_baltica_S30_bc25_testmultiplegenomes (TheMEMOLab/SalmonMicrobialGenomeAtlas_SMGA): Peptide metabolism
Organism: Shewanella baltica
18 reactions and 8 genes.

- L-alanyl-L-aspartate + Water ⇌ L-alanine + L-aspartate in the cytosol. Hydrolysis of L-alanyl-L-aspartate, encoded by Shewanella_baltica_S30_bc25__testmultiplegenomes.RAST.CDS.3073 or (Shewanella_baltica_S30_bc25__testmultiplegenomes.RAST.CDS.2535 or Shewanella_baltica_S30_bc25__testmultiplegenomes.RAST.CDS.2039) or (Shewanella_baltica_S30_bc25__testmultiplegenomes.RAST.CDS.2493 or Shewanella_baltica_S30_bc25__testmultiplegenomes.RAST.CDS.923) or (Shewanella_baltica_S30_bc25__testmultiplegenomes.RAST.CDS.887 or Shewanella_baltica_S30_bc25__testmultiplegenomes.RAST.CDS.3278) or (Shewanella_baltica_S30_bc25__testmultiplegenomes.RAST.CDS.2039 or Shewanella_baltica_S30_bc25__testmultiplegenomes.RAST.CDS.2535) or Shewanella_baltica_S30_bc25__testmultiplegenomes.RAST.CDS.3741.
- L-alanyl-L-glutamine + Water ⇌ L-alanine + L-glutamine in the cytosol. Hydrolysis of L-alanyl-L-glutamine, encoded by Shewanella_baltica_S30_bc25__testmultiplegenomes.RAST.CDS.3073 or (Shewanella_baltica_S30_bc25__testmultiplegenomes.RAST.CDS.2039 or Shewanella_baltica_S30_bc25__testmultiplegenomes.RAST.CDS.2535) or (Shewanella_baltica_S30_bc25__testmultiplegenomes.RAST.CDS.2493 or Shewanella_baltica_S30_bc25__testmultiplegenomes.RAST.CDS.923) or (Shewanella_baltica_S30_bc25__testmultiplegenomes.RAST.CDS.3278 or Shewanella_baltica_S30_bc25__testmultiplegenomes.RAST.CDS.887) or (Shewanella_baltica_S30_bc25__testmultiplegenomes.RAST.CDS.2039 or Shewanella_baltica_S30_bc25__testmultiplegenomes.RAST.CDS.2535) or Shewanella_baltica_S30_bc25__testmultiplegenomes.RAST.CDS.3741.
- L-alanyl-L-glutamate + Water ⇌ L-alanine + L-glutamate in the cytosol. Hydrolysis of L-alanyl-L-glutamate, encoded by Shewanella_baltica_S30_bc25__testmultiplegenomes.RAST.CDS.3073 or (Shewanella_baltica_S30_bc25__testmultiplegenomes.RAST.CDS.2535 or Shewanella_baltica_S30_bc25__testmultiplegenomes.RAST.CDS.2039) or (Shewanella_baltica_S30_bc25__testmultiplegenomes.RAST.CDS.2493 or Shewanella_baltica_S30_bc25__testmultiplegenomes.RAST.CDS.923) or (Shewanella_baltica_S30_bc25__testmultiplegenomes.RAST.CDS.887 or Shewanella_baltica_S30_bc25__testmultiplegenomes.RAST.CDS.3278) or (Shewanella_baltica_S30_bc25__testmultiplegenomes.RAST.CDS.2039 or Shewanella_baltica_S30_bc25__testmultiplegenomes.RAST.CDS.2535) or Shewanella_baltica_S30_bc25__testmultiplegenomes.RAST.CDS.3741.
- L-alanylglycine + Water ⇌ L-alanine + Glycine in the cytosol. Hydrolysis of L-alanylglycine, encoded by Shewanella_baltica_S30_bc25__testmultiplegenomes.RAST.CDS.3073 or (Shewanella_baltica_S30_bc25__testmultiplegenomes.RAST.CDS.2039 or Shewanella_baltica_S30_bc25__testmultiplegenomes.RAST.CDS.2535) or (Shewanella_baltica_S30_bc25__testmultiplegenomes.RAST.CDS.923 or Shewanella_baltica_S30_bc25__testmultiplegenomes.RAST.CDS.2493) or (Shewanella_baltica_S30_bc25__testmultiplegenomes.RAST.CDS.887 or Shewanella_baltica_S30_bc25__testmultiplegenomes.RAST.CDS.3278) or (Shewanella_baltica_S30_bc25__testmultiplegenomes.RAST.CDS.2039 or Shewanella_baltica_S30_bc25__testmultiplegenomes.RAST.CDS.2535) or Shewanella_baltica_S30_bc25__testmultiplegenomes.RAST.CDS.3741.
- L-alanyl-L-histidine + Water ⇌ L-alanine + L-histidine in the cytosol. Hydrolysis of L-alanyl-L-histidine, encoded by Shewanella_baltica_S30_bc25__testmultiplegenomes.RAST.CDS.3073 or (Shewanella_baltica_S30_bc25__testmultiplegenomes.RAST.CDS.2039 or Shewanella_baltica_S30_bc25__testmultiplegenomes.RAST.CDS.2535) or (Shewanella_baltica_S30_bc25__testmultiplegenomes.RAST.CDS.2493 or Shewanella_baltica_S30_bc25__testmultiplegenomes.RAST.CDS.923) or (Shewanella_baltica_S30_bc25__testmultiplegenomes.RAST.CDS.887 or Shewanella_baltica_S30_bc25__testmultiplegenomes.RAST.CDS.3278) or (Shewanella_baltica_S30_bc25__testmultiplegenomes.RAST.CDS.2039 or Shewanella_baltica_S30_bc25__testmultiplegenomes.RAST.CDS.2535) or Shewanella_baltica_S30_bc25__testmultiplegenomes.RAST.CDS.3741.
- L-alanyl-L-leucine + Water ⇌ L-alanine + L-leucine in the cytosol. Hydrolysis of L-alanyl-L-leucine, encoded by Shewanella_baltica_S30_bc25__testmultiplegenomes.RAST.CDS.3073 or (Shewanella_baltica_S30_bc25__testmultiplegenomes.RAST.CDS.2039 or Shewanella_baltica_S30_bc25__testmultiplegenomes.RAST.CDS.2535) or (Shewanella_baltica_S30_bc25__testmultiplegenomes.RAST.CDS.2493 or Shewanella_baltica_S30_bc25__testmultiplegenomes.RAST.CDS.923) or (Shewanella_baltica_S30_bc25__testmultiplegenomes.RAST.CDS.887 or Shewanella_baltica_S30_bc25__testmultiplegenomes.RAST.CDS.3278) or (Shewanella_baltica_S30_bc25__testmultiplegenomes.RAST.CDS.2039 or Shewanella_baltica_S30_bc25__testmultiplegenomes.RAST.CDS.2535) or Shewanella_baltica_S30_bc25__testmultiplegenomes.RAST.CDS.3741.
- L-alanyl-L-threonine + Water ⇌ L-alanine + L-threonine in the cytosol. Hydrolysis of L-alanyl-L-threonine, encoded by Shewanella_baltica_S30_bc25__testmultiplegenomes.RAST.CDS.3073 or (Shewanella_baltica_S30_bc25__testmultiplegenomes.RAST.CDS.2039 or Shewanella_baltica_S30_bc25__testmultiplegenomes.RAST.CDS.2535) or (Shewanella_baltica_S30_bc25__testmultiplegenomes.RAST.CDS.2493 or Shewanella_baltica_S30_bc25__testmultiplegenomes.RAST.CDS.923) or (Shewanella_baltica_S30_bc25__testmultiplegenomes.RAST.CDS.3278 or Shewanella_baltica_S30_bc25__testmultiplegenomes.RAST.CDS.887) or (Shewanella_baltica_S30_bc25__testmultiplegenomes.RAST.CDS.2039 or Shewanella_baltica_S30_bc25__testmultiplegenomes.RAST.CDS.2535) or Shewanella_baltica_S30_bc25__testmultiplegenomes.RAST.CDS.3741.
- Water + L-methionyl-L-alanine ⇌ L-alanine + L-methionine in the cytosol. Hydrolysis of L-methionyl-L-alanine, encoded by Shewanella_baltica_S30_bc25__testmultiplegenomes.RAST.CDS.3073 or (Shewanella_baltica_S30_bc25__testmultiplegenomes.RAST.CDS.2039 or Shewanella_baltica_S30_bc25__testmultiplegenomes.RAST.CDS.2535) or (Shewanella_baltica_S30_bc25__testmultiplegenomes.RAST.CDS.2493 or Shewanella_baltica_S30_bc25__testmultiplegenomes.RAST.CDS.923) or (Shewanella_baltica_S30_bc25__testmultiplegenomes.RAST.CDS.887 or Shewanella_baltica_S30_bc25__testmultiplegenomes.RAST.CDS.3278) or (Shewanella_baltica_S30_bc25__testmultiplegenomes.RAST.CDS.2535 or Shewanella_baltica_S30_bc25__testmultiplegenomes.RAST.CDS.2039) or Shewanella_baltica_S30_bc25__testmultiplegenomes.RAST.CDS.3741.
- Glycyl-L-methionine + Water ⇌ Glycine + L-methionine in the cytosol. Hydrolysis of Glycyl-L-methionine, encoded by Shewanella_baltica_S30_bc25__testmultiplegenomes.RAST.CDS.3073 or (Shewanella_baltica_S30_bc25__testmultiplegenomes.RAST.CDS.2039 or Shewanella_baltica_S30_bc25__testmultiplegenomes.RAST.CDS.2535) or (Shewanella_baltica_S30_bc25__testmultiplegenomes.RAST.CDS.2493 or Shewanella_baltica_S30_bc25__testmultiplegenomes.RAST.CDS.923) or (Shewanella_baltica_S30_bc25__testmultiplegenomes.RAST.CDS.3278 or Shewanella_baltica_S30_bc25__testmultiplegenomes.RAST.CDS.887) or (Shewanella_baltica_S30_bc25__testmultiplegenomes.RAST.CDS.2535 or Shewanella_baltica_S30_bc25__testmultiplegenomes.RAST.CDS.2039) or Shewanella_baltica_S30_bc25__testmultiplegenomes.RAST.CDS.3741.
- Glycyl-L-asparagine + Water ⇌ L-asparagine + Glycine in the cytosol. Hydrolysis of Glycyl-L-asparagine, encoded by Shewanella_baltica_S30_bc25__testmultiplegenomes.RAST.CDS.3073 or (Shewanella_baltica_S30_bc25__testmultiplegenomes.RAST.CDS.2535 or Shewanella_baltica_S30_bc25__testmultiplegenomes.RAST.CDS.2039) or (Shewanella_baltica_S30_bc25__testmultiplegenomes.RAST.CDS.2493 or Shewanella_baltica_S30_bc25__testmultiplegenomes.RAST.CDS.923) or (Shewanella_baltica_S30_bc25__testmultiplegenomes.RAST.CDS.3278 or Shewanella_baltica_S30_bc25__testmultiplegenomes.RAST.CDS.887) or (Shewanella_baltica_S30_bc25__testmultiplegenomes.RAST.CDS.2039 or Shewanella_baltica_S30_bc25__testmultiplegenomes.RAST.CDS.2535) or Shewanella_baltica_S30_bc25__testmultiplegenomes.RAST.CDS.3741.
- Glycyl-L-aspartate + Water ⇌ L-aspartate + Glycine in the cytosol. Hydrolysis of Glycyl-L-aspartate, encoded by Shewanella_baltica_S30_bc25__testmultiplegenomes.RAST.CDS.3073 or (Shewanella_baltica_S30_bc25__testmultiplegenomes.RAST.CDS.2535 or Shewanella_baltica_S30_bc25__testmultiplegenomes.RAST.CDS.2039) or (Shewanella_baltica_S30_bc25__testmultiplegenomes.RAST.CDS.2493 or Shewanella_baltica_S30_bc25__testmultiplegenomes.RAST.CDS.923) or (Shewanella_baltica_S30_bc25__testmultiplegenomes.RAST.CDS.887 or Shewanella_baltica_S30_bc25__testmultiplegenomes.RAST.CDS.3278) or (Shewanella_baltica_S30_bc25__testmultiplegenomes.RAST.CDS.2039 or Shewanella_baltica_S30_bc25__testmultiplegenomes.RAST.CDS.2535) or Shewanella_baltica_S30_bc25__testmultiplegenomes.RAST.CDS.3741.
- Glycyl-L-glutamine + Water ⇌ L-glutamine + Glycine in the cytosol. Hydrolysis of Glycyl-L-glutamine, encoded by Shewanella_baltica_S30_bc25__testmultiplegenomes.RAST.CDS.3073 or (Shewanella_baltica_S30_bc25__testmultiplegenomes.RAST.CDS.2535 or Shewanella_baltica_S30_bc25__testmultiplegenomes.RAST.CDS.2039) or (Shewanella_baltica_S30_bc25__testmultiplegenomes.RAST.CDS.923 or Shewanella_baltica_S30_bc25__testmultiplegenomes.RAST.CDS.2493) or (Shewanella_baltica_S30_bc25__testmultiplegenomes.RAST.CDS.3278 or Shewanella_baltica_S30_bc25__testmultiplegenomes.RAST.CDS.887) or (Shewanella_baltica_S30_bc25__testmultiplegenomes.RAST.CDS.2535 or Shewanella_baltica_S30_bc25__testmultiplegenomes.RAST.CDS.2039) or Shewanella_baltica_S30_bc25__testmultiplegenomes.RAST.CDS.3741.
- Glycyl-L-glutamate + Water ⇌ L-glutamate + Glycine in the cytosol. Hydrolysis of Glycyl-L-glutamate, encoded by Shewanella_baltica_S30_bc25__testmultiplegenomes.RAST.CDS.3073 or (Shewanella_baltica_S30_bc25__testmultiplegenomes.RAST.CDS.2039 or Shewanella_baltica_S30_bc25__testmultiplegenomes.RAST.CDS.2535) or (Shewanella_baltica_S30_bc25__testmultiplegenomes.RAST.CDS.2493 or Shewanella_baltica_S30_bc25__testmultiplegenomes.RAST.CDS.923) or (Shewanella_baltica_S30_bc25__testmultiplegenomes.RAST.CDS.3278 or Shewanella_baltica_S30_bc25__testmultiplegenomes.RAST.CDS.887) or (Shewanella_baltica_S30_bc25__testmultiplegenomes.RAST.CDS.2535 or Shewanella_baltica_S30_bc25__testmultiplegenomes.RAST.CDS.2039) or Shewanella_baltica_S30_bc25__testmultiplegenomes.RAST.CDS.3741.
- Glycylleucine + Water ⇌ Glycine + L-leucine in the cytosol. Hydrolysis of Glycylleucine (EC 3.4.11.2), encoded by Shewanella_baltica_S30_bc25__testmultiplegenomes.RAST.CDS.3073 or (Shewanella_baltica_S30_bc25__testmultiplegenomes.RAST.CDS.2535 or Shewanella_baltica_S30_bc25__testmultiplegenomes.RAST.CDS.2039) or (Shewanella_baltica_S30_bc25__testmultiplegenomes.RAST.CDS.923 or Shewanella_baltica_S30_bc25__testmultiplegenomes.RAST.CDS.2493) or (Shewanella_baltica_S30_bc25__testmultiplegenomes.RAST.CDS.3278 or Shewanella_baltica_S30_bc25__testmultiplegenomes.RAST.CDS.887) or (Shewanella_baltica_S30_bc25__testmultiplegenomes.RAST.CDS.2039 or Shewanella_baltica_S30_bc25__testmultiplegenomes.RAST.CDS.2535) or Shewanella_baltica_S30_bc25__testmultiplegenomes.RAST.CDS.3741.
- Glycylphenylalanine + Water ⇌ Glycine + L-phenylalanine in the cytosol. Hydrolysis of Glycylphenylalanine (EC 3.4.11.2, 3.4.13), encoded by Shewanella_baltica_S30_bc25__testmultiplegenomes.RAST.CDS.3073 or (Shewanella_baltica_S30_bc25__testmultiplegenomes.RAST.CDS.2039 or Shewanella_baltica_S30_bc25__testmultiplegenomes.RAST.CDS.2535) or (Shewanella_baltica_S30_bc25__testmultiplegenomes.RAST.CDS.923 or Shewanella_baltica_S30_bc25__testmultiplegenomes.RAST.CDS.2493) or (Shewanella_baltica_S30_bc25__testmultiplegenomes.RAST.CDS.887 or Shewanella_baltica_S30_bc25__testmultiplegenomes.RAST.CDS.3278) or (Shewanella_baltica_S30_bc25__testmultiplegenomes.RAST.CDS.2535 or Shewanella_baltica_S30_bc25__testmultiplegenomes.RAST.CDS.2039) or Shewanella_baltica_S30_bc25__testmultiplegenomes.RAST.CDS.3741.
- Glycylproline + Water ⇌ Glycine + L-proline in the cytosol. Hydrolysis of Prolylglycine (EC 3.4.13.18), encoded by Shewanella_baltica_S30_bc25__testmultiplegenomes.RAST.CDS.3073 or (Shewanella_baltica_S30_bc25__testmultiplegenomes.RAST.CDS.2039 or Shewanella_baltica_S30_bc25__testmultiplegenomes.RAST.CDS.2535) or (Shewanella_baltica_S30_bc25__testmultiplegenomes.RAST.CDS.2493 or Shewanella_baltica_S30_bc25__testmultiplegenomes.RAST.CDS.923) or (Shewanella_baltica_S30_bc25__testmultiplegenomes.RAST.CDS.887 or Shewanella_baltica_S30_bc25__testmultiplegenomes.RAST.CDS.3278) or (Shewanella_baltica_S30_bc25__testmultiplegenomes.RAST.CDS.2535 or Shewanella_baltica_S30_bc25__testmultiplegenomes.RAST.CDS.2039) or Shewanella_baltica_S30_bc25__testmultiplegenomes.RAST.CDS.3741.
- Glycyl-L-tyrosine + Water ⇌ Glycine + L-tyrosine in the cytosol. Hydrolysis of Glycyl-L-tyrosine, encoded by Shewanella_baltica_S30_bc25__testmultiplegenomes.RAST.CDS.3073 or (Shewanella_baltica_S30_bc25__testmultiplegenomes.RAST.CDS.2039 or Shewanella_baltica_S30_bc25__testmultiplegenomes.RAST.CDS.2535) or (Shewanella_baltica_S30_bc25__testmultiplegenomes.RAST.CDS.923 or Shewanella_baltica_S30_bc25__testmultiplegenomes.RAST.CDS.2493) or (Shewanella_baltica_S30_bc25__testmultiplegenomes.RAST.CDS.887 or Shewanella_baltica_S30_bc25__testmultiplegenomes.RAST.CDS.3278) or (Shewanella_baltica_S30_bc25__testmultiplegenomes.RAST.CDS.2535 or Shewanella_baltica_S30_bc25__testmultiplegenomes.RAST.CDS.2039) or Shewanella_baltica_S30_bc25__testmultiplegenomes.RAST.CDS.3741.
- Gly-Cys + Water → L-cysteine + Glycine in the cytosol. Gly-Cys aminopeptidase, encoded by Shewanella_baltica_S30_bc25__testmultiplegenomes.RAST.CDS.3073 or (Shewanella_baltica_S30_bc25__testmultiplegenomes.RAST.CDS.2535 or Shewanella_baltica_S30_bc25__testmultiplegenomes.RAST.CDS.2039) or (Shewanella_baltica_S30_bc25__testmultiplegenomes.RAST.CDS.2493 or Shewanella_baltica_S30_bc25__testmultiplegenomes.RAST.CDS.923) or (Shewanella_baltica_S30_bc25__testmultiplegenomes.RAST.CDS.887 or Shewanella_baltica_S30_bc25__testmultiplegenomes.RAST.CDS.3278) or (Shewanella_baltica_S30_bc25__testmultiplegenomes.RAST.CDS.2535 or Shewanella_baltica_S30_bc25__testmultiplegenomes.RAST.CDS.2039) or Shewanella_baltica_S30_bc25__testmultiplegenomes.RAST.CDS.3741.

Genes: Shewanella_baltica_S30_bc25__testmultiplegenomes.RAST.CDS.3073, Shewanella_baltica_S30_bc25__testmultiplegenomes.RAST.CDS.2535, Shewanella_baltica_S30_bc25__testmultiplegenomes.RAST.CDS.2039, Shewanella_baltica_S30_bc25__testmultiplegenomes.RAST.CDS.2493, Shewanella_baltica_S30_bc25__testmultiplegenomes.RAST.CDS.923, Shewanella_baltica_S30_bc25__testmultiplegenomes.RAST.CDS.887, Shewanella_baltica_S30_bc25__testmultiplegenomes.RAST.CDS.3278, Shewanella_baltica_S30_bc25__testmultiplegenomes.RAST.CDS.3741